Reactions with no subsystem in an organism or community that the file does not name (part 29 of 113)
Subsystem of modelKMX_BGL (edkerk/pcSecYeastSpecies), a genome-scale metabolic model of an organism or community that the file does not name. It holds 17128 reactions and 738 genes.

- 2 GDP-alpha-D-mannose[Golgi] + KLMA 40267 OG M1 M8[Golgi] -> 2 GDP[Golgi] + KLMA 40267 OG M1 M8 GNG G1[Golgi] in the Golgi. KLMA 40267 OG M1 M8 GLNG Golgi N linked glycosylation I sec Och1p complex, no gene assigned.
- 2 GDP-alpha-D-mannose[Golgi] + KLMA 40267 OG M1 M8 GNG G1[Golgi] -> 2 GDP[Golgi] + KLMA 40267 OG M1 M8 GNG G2[Golgi] in the Golgi. KLMA 40267 OG M1 M8 GLNG Golgi N linked glycosylation II sec MPOLI complex, no gene assigned.
- 15.6 GDP-alpha-D-mannose[Golgi] + KLMA 40267 OG M1 M8 GNG G2[Golgi] -> 15.6 GDP[Golgi] + KLMA 40267 OG M1 M8 GNG G3[Golgi] in the Golgi. KLMA 40267 OG M1 M8 GLNG Golgi N linked glycosylation III sec MPoLII complex, no gene assigned.
- 2 GDP-alpha-D-mannose[Golgi] + KLMA 40267 OG M1 M8 GNG G3[Golgi] -> 2 GDP[Golgi] + KLMA 40267 OG M1 M8 GNG G4[Golgi] in the Golgi. KLMA 40267 OG M1 M8 GLNG Golgi N linked glycosylation II sec Mnn1p Mnn2p Mnn5p complex, no gene assigned.
- 3 GDP-alpha-D-mannose[Golgi] + KLMA 40267 OG M1 M8 GNG G4[Golgi] -> 3 GDP[Golgi] + KLMA 40267 OG M1 M8 GNG G4 GOG G1[Golgi] in the Golgi. KLMA 40267 OG M1 M8 GNG G4 GLOG Golgi O linked manosylation I sec Kre2p ktr1p ktr3p complex, no gene assigned.
- 2 GDP-alpha-D-mannose[Golgi] + KLMA 40267 OG M1 M8 GNG G4 GOG G1[Golgi] -> 2 GDP[Golgi] + KLMA 40267 OG M1 M8 GNG G4 GOG G2[Golgi] in the Golgi. KLMA 40267 OG M1 M8 GNG G4 GLOG Golgi O linked manosylation II sec Mnn1p complex, no gene assigned.
- KLMA 40267 OG M1 M8 GNG G4 GOG G2[Golgi] -> KLMA 40267 OG M1 M8 GNG G4 GOG G2 mature[Golgi] in the Golgi. KLMA_40267_OG_M1_M8_GNG_G4_GOG_G2 Mature, no gene assigned.
- KLMA 40267 OG M1 M8 GNG G4 GOG G2 mature[Golgi] -> KLMA 40267 folding[Golgi] in the Golgi. KLMA 40267 OG M1 M8 GNG G4 GOG G2 mature transportFromGolgiToOthercompartment, no gene assigned.
- KLMA 40267 folding[Golgi] -> sec Och1p complex[Golgi] in the Golgi. sec_Och1p_complex_formation, no gene assigned.
- KLMA_40309_misf -> KLMA_40309_misf_G1 in the endoplasmic reticulum. KLMA_40309_ERAD2B, no gene assigned.
- KLMA_40309_misf_G1 -> KLMA_40309_misf_G2 in the endoplasmic reticulum. KLMA_40309_ER no real function3, no gene assigned.
- KLMA_40309_misf_G2 -> KLMA_40309_misf_G3 in the endoplasmic reticulum. KLMA_40309_ER no real function4, no gene assigned.
- KLMA_40309_misf_G3 -> KLMA_40309_misf_G4 in the endoplasmic reticulum. KLMA 40309 GPImisfoldII, no gene assigned.
- KLMA_40309_misf_G4 -> KLMA_40309_misf_G5 in the endoplasmic reticulum. KLMA 40309 sec Cue1p Ubc6p Ubc7p Hrd1p Hrd3p Der1p complex, no gene assigned.
- KLMA_40309_misf_G4 -> KLMA_40309_misf_G5 in the endoplasmic reticulum. KLMA_40309_ERADM2_sec_Cue1p_Ubc6p_Ubc7p_Doa10p_complex, no gene assigned.
- KLMA 40309 misf G6 -> KLMA 40309 misfolding in the cytoplasm. KLMA 40309 ERAD sec Dsk2p Rad23p Uba1p complex, no gene assigned.
- KLMA 40309 misfolding -> KLMA 40309 subunit in the cytoplasm. KLMA_40309_degradation_misfolding_c, no gene assigned.
- 256 ATP + 256 H2O + KLMA 40309 subunit -> 256 H+ + 256 ADP + 256 phosphate + 8 L-glycine + 26 L-serine + 9 L-glutamate + 9 L-glutamine + 11 L-aspartate + 10 L-alanine + 9 L-asparagine + 11 L-arginine + 9 L-threonine + 2 L-cysteine + L-tryptophan + 2 L-methionine + 27 L-leucine + 15 L-valine + 7 L-isoleucine + 16 L-lysine + 9 L-proline + 6 L-histidine + 5 L-phenylalanine + 6 L-tyrosine in the cytoplasm. r_KLMA_40309_subunit_degradation, no gene assigned.
- KLMA_40309_misf -> KLMA_40309_misf2 in the endoplasmic reticulum. KLMA_40309_cycle_accumulation, no gene assigned.
- KLMA_40309[Golgi] -> KLMA 40309 mature[Golgi] in the Golgi. KLMA_40309 Mature, no gene assigned.
- KLMA_40337_OG_M1_M9_misf -> KLMA_40337_OG_M1_M9_misf_G1 in the endoplasmic reticulum. KLMA 40337 OG M1 M9 ERAD2B, no gene assigned.
- KLMA_40337_OG_M1_M9_misf_G3 -> KLMA_40337_OG_M1_M9_misf_G4 in the endoplasmic reticulum. KLMA 40337 OG M1 M9 GPImisfoldII, no gene assigned.
- KLMA_40337_OG_M1_M9_misf_G4 -> KLMA_40337_OG_M1_M9_misf_G5 in the endoplasmic reticulum. KLMA_40337_OG_M1_M9_Survaliancecplx formation of misfoled protein_Yos9p_Hrd3p_Hrd1p_Usa1p_Der1p, no gene assigned.
- KLMA 40337 misfolding -> KLMA 40337 subunit in the cytoplasm. KLMA_40337_degradation_misfolding_c, no gene assigned.
- 1072 ATP + 1072 H2O + KLMA 40337 subunit -> 1072 H+ + 1072 ADP + 1072 phosphate + 27 L-glycine + 64 L-serine + 43 L-glutamate + 37 L-glutamine + 42 L-aspartate + 39 L-alanine + 38 L-asparagine + 45 L-arginine + 36 L-threonine + 11 L-cysteine + 26 L-tryptophan + 25 L-methionine + 98 L-leucine + 48 L-valine + 49 L-isoleucine + 53 L-lysine + 27 L-proline + 21 L-histidine + 59 L-phenylalanine + 38 L-tyrosine in the cytoplasm. r_KLMA_40337_subunit_degradation, no gene assigned.
- KLMA_40337_OG_M1_M9_misf -> KLMA_40337_OG_M1_M9_misf2 in the endoplasmic reticulum. KLMA 40337 OG M1 M9 cycle accumulation, no gene assigned.
- 2 GDP-alpha-D-mannose[Golgi] + KLMA 40337 OG M1 M8[Golgi] -> 2 GDP[Golgi] + KLMA 40337 OG M1 M8 GNG G1[Golgi] in the Golgi. KLMA 40337 OG M1 M8 GLNG Golgi N linked glycosylation I sec Och1p complex, no gene assigned.
- 2 GDP-alpha-D-mannose[Golgi] + KLMA 40337 OG M1 M8 GNG G1[Golgi] -> 2 GDP[Golgi] + KLMA 40337 OG M1 M8 GNG G2[Golgi] in the Golgi. KLMA 40337 OG M1 M8 GLNG Golgi N linked glycosylation II sec MPOLI complex, no gene assigned.
- 15.6 GDP-alpha-D-mannose[Golgi] + KLMA 40337 OG M1 M8 GNG G2[Golgi] -> 15.6 GDP[Golgi] + KLMA 40337 OG M1 M8 GNG G3[Golgi] in the Golgi. KLMA 40337 OG M1 M8 GLNG Golgi N linked glycosylation III sec MPoLII complex, no gene assigned.
- 2 GDP-alpha-D-mannose[Golgi] + KLMA 40337 OG M1 M8 GNG G3[Golgi] -> 2 GDP[Golgi] + KLMA 40337 OG M1 M8 GNG G4[Golgi] in the Golgi. KLMA 40337 OG M1 M8 GLNG Golgi N linked glycosylation II sec Mnn1p Mnn2p Mnn5p complex, no gene assigned.
- 3 GDP-alpha-D-mannose[Golgi] + KLMA 40337 OG M1 M8 GNG G4[Golgi] -> 3 GDP[Golgi] + KLMA 40337 OG M1 M8 GNG G4 GOG G1[Golgi] in the Golgi. KLMA 40337 OG M1 M8 GNG G4 GLOG Golgi O linked manosylation I sec Kre2p ktr1p ktr3p complex, no gene assigned.
- 2 GDP-alpha-D-mannose[Golgi] + KLMA 40337 OG M1 M8 GNG G4 GOG G1[Golgi] -> 2 GDP[Golgi] + KLMA 40337 OG M1 M8 GNG G4 GOG G2[Golgi] in the Golgi. KLMA 40337 OG M1 M8 GNG G4 GLOG Golgi O linked manosylation II sec Mnn1p complex, no gene assigned.
- KLMA 40337 OG M1 M8 GNG G4 GOG G2[Golgi] -> KLMA 40337 OG M1 M8 GNG G4 GOG G2 mature[Golgi] in the Golgi. KLMA_40337_OG_M1_M8_GNG_G4_GOG_G2 Mature, no gene assigned.
- KLMA_40343_OG_M1_M9_misf -> KLMA_40343_OG_M1_M9_misf_G1 in the endoplasmic reticulum. KLMA 40343 OG M1 M9 ERAD2B, no gene assigned.
- KLMA_40343_OG_M1_M9_misf_G3 -> KLMA_40343_OG_M1_M9_misf_G4 in the endoplasmic reticulum. KLMA 40343 OG M1 M9 GPImisfoldII, no gene assigned.
- KLMA_40343_OG_M1_M9_misf_G4 -> KLMA_40343_OG_M1_M9_misf_G5 in the endoplasmic reticulum. KLMA_40343_OG_M1_M9_Survaliancecplx formation of misfoled protein_Yos9p_Hrd3p_Hrd1p_Usa1p_Der1p, no gene assigned.
- KLMA 40343 misfolding -> KLMA 40343 subunit in the cytoplasm. KLMA_40343_degradation_misfolding_c, no gene assigned.
- 338 ATP + 338 H2O + KLMA 40343 subunit -> 338 H+ + 338 ADP + 338 phosphate + 22 L-glycine + 14 L-serine + 13 L-glutamate + 13 L-glutamine + 14 L-aspartate + 16 L-alanine + 10 L-asparagine + 4 L-arginine + 12 L-threonine + 2 L-cysteine + L-tryptophan + 9 L-methionine + 20 L-leucine + 18 L-valine + 24 L-isoleucine + 28 L-lysine + 15 L-proline + 4 L-histidine + 12 L-phenylalanine + 10 L-tyrosine in the cytoplasm. r_KLMA_40343_subunit_degradation, no gene assigned.
- KLMA_40343_OG_M1_M9_misf -> KLMA_40343_OG_M1_M9_misf2 in the endoplasmic reticulum. KLMA 40343 OG M1 M9 cycle accumulation, no gene assigned.
- 4 GDP-alpha-D-mannose[Golgi] + KLMA 40343 OG M1 M8[Golgi] -> 4 GDP[Golgi] + KLMA 40343 OG M1 M8 GNG G1[Golgi] in the Golgi. KLMA 40343 OG M1 M8 GLNG Golgi N linked glycosylation I sec Och1p complex, no gene assigned.
- 4 GDP-alpha-D-mannose[Golgi] + KLMA 40343 OG M1 M8 GNG G1[Golgi] -> 4 GDP[Golgi] + KLMA 40343 OG M1 M8 GNG G2[Golgi] in the Golgi. KLMA 40343 OG M1 M8 GLNG Golgi N linked glycosylation II sec MPOLI complex, no gene assigned.
- 31.2 GDP-alpha-D-mannose[Golgi] + KLMA 40343 OG M1 M8 GNG G2[Golgi] -> 31.2 GDP[Golgi] + KLMA 40343 OG M1 M8 GNG G3[Golgi] in the Golgi. KLMA 40343 OG M1 M8 GLNG Golgi N linked glycosylation III sec MPoLII complex, no gene assigned.
- 4 GDP-alpha-D-mannose[Golgi] + KLMA 40343 OG M1 M8 GNG G3[Golgi] -> 4 GDP[Golgi] + KLMA 40343 OG M1 M8 GNG G4[Golgi] in the Golgi. KLMA 40343 OG M1 M8 GLNG Golgi N linked glycosylation II sec Mnn1p Mnn2p Mnn5p complex, no gene assigned.
- 6 GDP-alpha-D-mannose[Golgi] + KLMA 40343 OG M1 M8 GNG G4[Golgi] -> 6 GDP[Golgi] + KLMA 40343 OG M1 M8 GNG G4 GOG G1[Golgi] in the Golgi. KLMA 40343 OG M1 M8 GNG G4 GLOG Golgi O linked manosylation I sec Kre2p ktr1p ktr3p complex, no gene assigned.
- 4 GDP-alpha-D-mannose[Golgi] + KLMA 40343 OG M1 M8 GNG G4 GOG G1[Golgi] -> 4 GDP[Golgi] + KLMA 40343 OG M1 M8 GNG G4 GOG G2[Golgi] in the Golgi. KLMA 40343 OG M1 M8 GNG G4 GLOG Golgi O linked manosylation II sec Mnn1p complex, no gene assigned.
- KLMA 40343 OG M1 M8 GNG G4 GOG G2[Golgi] -> KLMA 40343 OG M1 M8 GNG G4 GOG G2 mature[Golgi] in the Golgi. KLMA_40343_OG_M1_M8_GNG_G4_GOG_G2 Mature, no gene assigned.
- KLMA_40343_mature -> KLMA_40343_folding in the endoplasmic reticulum. KLMA_40343_OG_M1_M8_GNG_G4_GOG_G2_mature_GLER3_final demand, no gene assigned.
- KLMA 40344 peptide -> KLMA 40344 folding in the nucleus. KLMA_40344 folding into n, no gene assigned.
- KLMA 40344 folding -> KLMA 40344 misfolding in the nucleus. KLMA_40344 Misfolding, no gene assigned.
- KLMA 40344 misfolding -> KLMA 40344 subunit in the nucleus. KLMA_40344 Misfolding, no gene assigned.
- KLMA_40359_OG_M1_M9_misf -> KLMA_40359_OG_M1_M9_misf_G1 in the endoplasmic reticulum. KLMA 40359 OG M1 M9 ERAD2B, no gene assigned.
- KLMA_40359_OG_M1_M9_misf_G3 -> KLMA_40359_OG_M1_M9_misf_G4 in the endoplasmic reticulum. KLMA 40359 OG M1 M9 GPImisfoldII, no gene assigned.
- KLMA_40359_OG_M1_M9_misf_G4 -> KLMA_40359_OG_M1_M9_misf_G5 in the endoplasmic reticulum. KLMA_40359_OG_M1_M9_Survaliancecplx formation of misfoled protein_Yos9p_Hrd3p_Hrd1p_Usa1p_Der1p, no gene assigned.
- KLMA 40359 misfolding -> KLMA 40359 subunit in the cytoplasm. KLMA_40359_degradation_misfolding_c, no gene assigned.
- 491 ATP + 491 H2O + KLMA 40359 subunit -> 491 H+ + 491 ADP + 491 phosphate + 29 L-glycine + 28 L-serine + 21 L-glutamate + 13 L-glutamine + 28 L-aspartate + 24 L-alanine + 23 L-asparagine + 16 L-arginine + 20 L-threonine + 2 L-cysteine + 7 L-tryptophan + 14 L-methionine + 32 L-leucine + 22 L-valine + 25 L-isoleucine + 13 L-lysine + 23 L-proline + 14 L-histidine + 13 L-phenylalanine + 12 L-tyrosine in the cytoplasm. r_KLMA_40359_subunit_degradation, no gene assigned.
- KLMA_40359_OG_M1_M9_misf -> KLMA_40359_OG_M1_M9_misf2 in the endoplasmic reticulum. KLMA 40359 OG M1 M9 cycle accumulation, no gene assigned.
- 2 GDP-alpha-D-mannose[Golgi] + KLMA 40359 OG M1 M8[Golgi] -> 2 GDP[Golgi] + KLMA 40359 OG M1 M8 GNG G1[Golgi] in the Golgi. KLMA 40359 OG M1 M8 GLNG Golgi N linked glycosylation I sec Och1p complex, no gene assigned.
- 2 GDP-alpha-D-mannose[Golgi] + KLMA 40359 OG M1 M8 GNG G1[Golgi] -> 2 GDP[Golgi] + KLMA 40359 OG M1 M8 GNG G2[Golgi] in the Golgi. KLMA 40359 OG M1 M8 GLNG Golgi N linked glycosylation II sec MPOLI complex, no gene assigned.
- 15.6 GDP-alpha-D-mannose[Golgi] + KLMA 40359 OG M1 M8 GNG G2[Golgi] -> 15.6 GDP[Golgi] + KLMA 40359 OG M1 M8 GNG G3[Golgi] in the Golgi. KLMA 40359 OG M1 M8 GLNG Golgi N linked glycosylation III sec MPoLII complex, no gene assigned.
- 2 GDP-alpha-D-mannose[Golgi] + KLMA 40359 OG M1 M8 GNG G3[Golgi] -> 2 GDP[Golgi] + KLMA 40359 OG M1 M8 GNG G4[Golgi] in the Golgi. KLMA 40359 OG M1 M8 GLNG Golgi N linked glycosylation II sec Mnn1p Mnn2p Mnn5p complex, no gene assigned.
- 3 GDP-alpha-D-mannose[Golgi] + KLMA 40359 OG M1 M8 GNG G4[Golgi] -> 3 GDP[Golgi] + KLMA 40359 OG M1 M8 GNG G4 GOG G1[Golgi] in the Golgi. KLMA 40359 OG M1 M8 GNG G4 GLOG Golgi O linked manosylation I sec Kre2p ktr1p ktr3p complex, no gene assigned.
- 2 GDP-alpha-D-mannose[Golgi] + KLMA 40359 OG M1 M8 GNG G4 GOG G1[Golgi] -> 2 GDP[Golgi] + KLMA 40359 OG M1 M8 GNG G4 GOG G2[Golgi] in the Golgi. KLMA 40359 OG M1 M8 GNG G4 GLOG Golgi O linked manosylation II sec Mnn1p complex, no gene assigned.
- KLMA 40359 OG M1 M8 GNG G4 GOG G2[Golgi] -> KLMA 40359 OG M1 M8 GNG G4 GOG G2 mature[Golgi] in the Golgi. KLMA_40359_OG_M1_M8_GNG_G4_GOG_G2 Mature, no gene assigned.
- KLMA_40361_OG_M1_misf -> KLMA_40361_OG_M1_misf_G1 in the endoplasmic reticulum. KLMA 40361 OG M1 ERAD2B, no gene assigned.
- KLMA_40361_OG_M1_misf_G1 -> KLMA_40361_OG_M1_misf_G2 in the endoplasmic reticulum. KLMA_40361_OG_M1_ER no real function3, no gene assigned.
- KLMA_40361_OG_M1_misf_G2 -> KLMA_40361_OG_M1_misf_G3 in the endoplasmic reticulum. KLMA_40361_OG_M1_ER no real function4, no gene assigned.
- KLMA_40361_OG_M1_misf_G3 -> KLMA_40361_OG_M1_misf_G4 in the endoplasmic reticulum. KLMA 40361 OG M1 GPImisfoldII, no gene assigned.
- KLMA_40361_OG_M1_misf_G4 -> KLMA_40361_OG_M1_misf_G5 in the endoplasmic reticulum. KLMA_40361_OG_M1_Survaliancecplx formation of misfoled protein_Yos9p_Hrd3p_Hrd1p_Usa1p_Der1p, no gene assigned.
- KLMA 40361 misfolding -> KLMA 40361 subunit in the cytoplasm. KLMA_40361_degradation_misfolding_c, no gene assigned.
- 546 ATP + 546 H2O + KLMA 40361 subunit -> 546 H+ + 546 ADP + 546 phosphate + 30 L-glycine + 53 L-serine + 26 L-glutamate + 11 L-glutamine + 12 L-aspartate + 26 L-alanine + 14 L-asparagine + 15 L-arginine + 17 L-threonine + 8 L-cysteine + 6 L-tryptophan + 10 L-methionine + 45 L-leucine + 29 L-valine + 44 L-isoleucine + 17 L-lysine + 13 L-proline + 5 L-histidine + 22 L-phenylalanine + 18 L-tyrosine in the cytoplasm. r_KLMA_40361_subunit_degradation, no gene assigned.
- KLMA_40361_OG_M1_misf -> KLMA_40361_OG_M1_misf2 in the endoplasmic reticulum. KLMA 40361 OG M1 cycle accumulation, no gene assigned.
- 3 GDP-alpha-D-mannose[Golgi] + KLMA 40361 OG M1[Golgi] -> 3 GDP[Golgi] + KLMA 40361 OG M1 GOG G1[Golgi] in the Golgi. KLMA 40361 OG M1 GLOG Golgi O linked manosylation I sec Kre2p ktr1p ktr3p complex, no gene assigned.
- 2 GDP-alpha-D-mannose[Golgi] + KLMA 40361 OG M1 GOG G1[Golgi] -> 2 GDP[Golgi] + KLMA 40361 OG M1 GOG G2[Golgi] in the Golgi. KLMA 40361 OG M1 GLOG Golgi O linked manosylation II sec Mnn1p complex, no gene assigned.
- KLMA 40361 OG M1 GOG G2[Golgi] -> KLMA 40361 OG M1 GOG G2 mature[Golgi] in the Golgi. KLMA_40361_OG_M1_GOG_G2 Mature, no gene assigned.
- PDI-ox + KLMA_40368_Kar2ATPcplx -> PDI + KLMA_40368_DSB in the endoplasmic reticulum. KLMA_40368_DSB_PDI_II_PDI1_ERV2_Ero1p_complex Formation of folding complex with Kar2ATP and disulfide bond formation, no gene assigned.
- KLMA_40368_DSB_OG_M1_M9_misf_G3 -> KLMA_40368_DSB_OG_M1_M9_misf_G4 in the endoplasmic reticulum. KLMA 40368 DSB OG M1 M9 GPImisfoldII, no gene assigned.
- KLMA_40368_DSB_OG_M1_M9_misf_G4 -> KLMA_40368_DSB_OG_M1_M9_misf_G5 in the endoplasmic reticulum. KLMA_40368_DSB_OG_M1_M9_Survaliancecplx formation of misfoled protein_Yos9p_Hrd3p_Hrd1p_Usa1p_Der1p, no gene assigned.
- KLMA 40368 misfolding -> KLMA 40368 subunit in the cytoplasm. KLMA_40368_degradation_misfolding_c, no gene assigned.
- 483 ATP + 483 H2O + KLMA 40368 subunit -> 483 H+ + 483 ADP + 483 phosphate + 23 L-glycine + 18 L-serine + 25 L-glutamate + 9 L-glutamine + 21 L-aspartate + 33 L-alanine + 16 L-asparagine + 23 L-arginine + 25 L-threonine + 5 L-cysteine + 5 L-tryptophan + 5 L-methionine + 33 L-leucine + 24 L-valine + 23 L-isoleucine + 28 L-lysine + 24 L-proline + 7 L-histidine + 16 L-phenylalanine + 10 L-tyrosine in the cytoplasm. r_KLMA_40368_subunit_degradation, no gene assigned.
- GDP-alpha-D-mannose[Golgi] + KLMA 40368 DSB OG M1 M8[Golgi] -> GDP[Golgi] + KLMA 40368 DSB OG M1 M8 GNG G1[Golgi] in the Golgi. KLMA 40368 DSB OG M1 M8 GLNG Golgi N linked glycosylation I sec Och1p complex, no gene assigned.
- GDP-alpha-D-mannose[Golgi] + KLMA 40368 DSB OG M1 M8 GNG G1[Golgi] -> GDP[Golgi] + KLMA 40368 DSB OG M1 M8 GNG G2[Golgi] in the Golgi. KLMA 40368 DSB OG M1 M8 GLNG Golgi N linked glycosylation II sec MPOLI complex, no gene assigned.
- 7.8 GDP-alpha-D-mannose[Golgi] + KLMA 40368 DSB OG M1 M8 GNG G2[Golgi] -> 7.8 GDP[Golgi] + KLMA 40368 DSB OG M1 M8 GNG G3[Golgi] in the Golgi. KLMA 40368 DSB OG M1 M8 GLNG Golgi N linked glycosylation III sec MPoLII complex, no gene assigned.
- GDP-alpha-D-mannose[Golgi] + KLMA 40368 DSB OG M1 M8 GNG G3[Golgi] -> GDP[Golgi] + KLMA 40368 DSB OG M1 M8 GNG G4[Golgi] in the Golgi. KLMA 40368 DSB OG M1 M8 GLNG Golgi N linked glycosylation II sec Mnn1p Mnn2p Mnn5p complex, no gene assigned.
- 3 GDP-alpha-D-mannose[Golgi] + KLMA 40368 DSB OG M1 M8 GNG G4[Golgi] -> 3 GDP[Golgi] + KLMA 40368 DSB OG M1 M8 GNG G4 GOG G1[Golgi] in the Golgi. KLMA 40368 DSB OG M1 M8 GNG G4 GLOG Golgi O linked manosylation I sec Kre2p ktr1p ktr3p complex, no gene assigned.
- 2 GDP-alpha-D-mannose[Golgi] + KLMA 40368 DSB OG M1 M8 GNG G4 GOG G1[Golgi] -> 2 GDP[Golgi] + KLMA 40368 DSB OG M1 M8 GNG G4 GOG G2[Golgi] in the Golgi. KLMA 40368 DSB OG M1 M8 GNG G4 GLOG Golgi O linked manosylation II sec Mnn1p complex, no gene assigned.
- KLMA 40368 DSB OG M1 M8 GNG G4 GOG G2[Golgi] -> KLMA 40368 DSB OG M1 M8 GNG G4 GOG G2 mature[Golgi] in the Golgi. KLMA_40368_DSB_OG_M1_M8_GNG_G4_GOG_G2 Mature, no gene assigned.
- KLMA_40391_M9_misf -> KLMA_40391_M9_misf_G1 in the endoplasmic reticulum. KLMA 40391 M9 ERAD2B, no gene assigned.
- KLMA_40391_M9_misf_G3 -> KLMA_40391_M9_misf_G4 in the endoplasmic reticulum. KLMA 40391 M9 GPImisfoldII, no gene assigned.
- KLMA_40391_M9_misf_G4 -> KLMA_40391_M9_misf_G5 in the endoplasmic reticulum. KLMA_40391_M9_Survaliancecplx formation of misfoled protein_Yos9p_Hrd3p_Hrd1p_Usa1p_Der1p, no gene assigned.
- KLMA 40391 misfolding -> KLMA 40391 subunit in the cytoplasm. KLMA_40391_degradation_misfolding_c, no gene assigned.
- 458 ATP + 458 H2O + KLMA 40391 subunit -> 458 H+ + 458 ADP + 458 phosphate + 29 L-glycine + 31 L-serine + 12 L-glutamate + 8 L-glutamine + 21 L-aspartate + 25 L-alanine + 27 L-asparagine + 15 L-arginine + 17 L-threonine + 4 L-cysteine + 7 L-methionine + 38 L-leucine + 25 L-valine + 34 L-isoleucine + 13 L-lysine + 17 L-proline + 11 L-histidine + 7 L-phenylalanine + 13 L-tyrosine in the cytoplasm. r_KLMA_40391_subunit_degradation, no gene assigned.
- KLMA_40391_M9_misf -> KLMA_40391_M9_misf2 in the endoplasmic reticulum. KLMA 40391 M9 cycle accumulation, no gene assigned.
- 3 GDP-alpha-D-mannose[Golgi] + KLMA 40391 M8[Golgi] -> 3 GDP[Golgi] + KLMA 40391 M8 GNG G1[Golgi] in the Golgi. KLMA 40391 M8 GLNG Golgi N linked glycosylation I sec Och1p complex, no gene assigned.
- 3 GDP-alpha-D-mannose[Golgi] + KLMA 40391 M8 GNG G1[Golgi] -> 3 GDP[Golgi] + KLMA 40391 M8 GNG G2[Golgi] in the Golgi. KLMA 40391 M8 GLNG Golgi N linked glycosylation II sec MPOLI complex, no gene assigned.
- 23.4 GDP-alpha-D-mannose[Golgi] + KLMA 40391 M8 GNG G2[Golgi] -> 23.4 GDP[Golgi] + KLMA 40391 M8 GNG G3[Golgi] in the Golgi. KLMA 40391 M8 GLNG Golgi N linked glycosylation III sec MPoLII complex, no gene assigned.
- 3 GDP-alpha-D-mannose[Golgi] + KLMA 40391 M8 GNG G3[Golgi] -> 3 GDP[Golgi] + KLMA 40391 M8 GNG G4[Golgi] in the Golgi. KLMA 40391 M8 GLNG Golgi N linked glycosylation II sec Mnn1p Mnn2p Mnn5p complex, no gene assigned.
- KLMA 40391 M8 GNG G4[Golgi] -> KLMA 40391 M8 GNG G4 mature[Golgi] in the Golgi. KLMA_40391_M8_GNG_G4 Mature, no gene assigned.
- KLMA 40404 peptide -> KLMA 40404 folding in the mitochondrion. KLMA_40404 folding into m, no gene assigned.
- KLMA 40404 folding -> KLMA 40404 misfolding in the mitochondrion. KLMA_40404 Misfolding, no gene assigned.
- KLMA 40404 misfolding -> KLMA 40404 subunit in the mitochondrion. KLMA_40404 Misfolding, no gene assigned.
- KLMA_40417_misf -> KLMA_40417_misf_G1 in the endoplasmic reticulum. KLMA_40417_ERAD2B, no gene assigned.
- KLMA_40417_misf_G1 -> KLMA_40417_misf_G2 in the endoplasmic reticulum. KLMA_40417_ER no real function3, no gene assigned.
- KLMA_40417_misf_G2 -> KLMA_40417_misf_G3 in the endoplasmic reticulum. KLMA_40417_ER no real function4, no gene assigned.
- KLMA_40417_misf_G3 -> KLMA_40417_misf_G4 in the endoplasmic reticulum. KLMA 40417 GPImisfoldII, no gene assigned.
- KLMA_40417_misf_G4 -> KLMA_40417_misf_G5 in the endoplasmic reticulum. KLMA_40417_Survaliancecplx formation of misfoled protein_Yos9p_Hrd3p_Hrd1p_Usa1p_Der1p, no gene assigned.
- KLMA 40417 misf G6 -> KLMA 40417 misfolding in the cytoplasm. KLMA 40417 ERAD sec Dsk2p Rad23p Uba1p complex, no gene assigned.
- KLMA 40417 misfolding -> KLMA 40417 subunit in the cytoplasm. KLMA_40417_degradation_misfolding_c, no gene assigned.
- 1090 ATP + 1090 H2O + KLMA 40417 subunit -> 1090 H+ + 1090 ADP + 1090 phosphate + 50 L-glycine + 72 L-serine + 61 L-glutamate + 31 L-glutamine + 44 L-aspartate + 56 L-alanine + 32 L-asparagine + 28 L-arginine + 40 L-threonine + 11 L-cysteine + 15 L-tryptophan + 32 L-methionine + 91 L-leucine + 64 L-valine + 51 L-isoleucine + 36 L-lysine + 24 L-proline + 23 L-histidine + 49 L-phenylalanine + 30 L-tyrosine in the cytoplasm. r_KLMA_40417_subunit_degradation, no gene assigned.
- KLMA_40417_misf -> KLMA_40417_misf2 in the endoplasmic reticulum. KLMA_40417_cycle_accumulation, no gene assigned.
- KLMA_40417[Golgi] -> KLMA 40417 mature[Golgi] in the Golgi. KLMA_40417 Mature, no gene assigned.
- KLMA_40419_misf -> KLMA_40419_misf_G1 in the endoplasmic reticulum. KLMA_40419_ERAD2B, no gene assigned.
- KLMA_40419_misf_G1 -> KLMA_40419_misf_G2 in the endoplasmic reticulum. KLMA_40419_ER no real function3, no gene assigned.
- KLMA_40419_misf_G2 -> KLMA_40419_misf_G3 in the endoplasmic reticulum. KLMA_40419_ER no real function4, no gene assigned.
- KLMA_40419_misf_G3 -> KLMA_40419_misf_G4 in the endoplasmic reticulum. KLMA 40419 GPImisfoldII, no gene assigned.
- KLMA_40419_misf_G4 -> KLMA_40419_misf_G5 in the endoplasmic reticulum. KLMA_40419_Survaliancecplx formation of misfoled protein_Yos9p_Hrd3p_Hrd1p_Usa1p_Der1p, no gene assigned.
- KLMA 40419 misf G6 -> KLMA 40419 misfolding in the cytoplasm. KLMA 40419 ERAD sec Dsk2p Rad23p Uba1p complex, no gene assigned.
- KLMA 40419 misfolding -> KLMA 40419 subunit in the cytoplasm. KLMA_40419_degradation_misfolding_c, no gene assigned.
- 425 ATP + 425 H2O + KLMA 40419 subunit -> 425 H+ + 425 ADP + 425 phosphate + 19 L-glycine + 29 L-serine + 12 L-glutamate + 9 L-glutamine + 9 L-aspartate + 30 L-alanine + 19 L-asparagine + 16 L-arginine + 24 L-threonine + 4 L-cysteine + 4 L-tryptophan + 11 L-methionine + 35 L-leucine + 33 L-valine + 17 L-isoleucine + 17 L-lysine + 18 L-proline + 4 L-histidine + 11 L-phenylalanine + 7 L-tyrosine in the cytoplasm. r_KLMA_40419_subunit_degradation, no gene assigned.
- KLMA_40419_misf -> KLMA_40419_misf2 in the endoplasmic reticulum. KLMA_40419_cycle_accumulation, no gene assigned.
- KLMA_40419[Golgi] -> KLMA 40419 mature[Golgi] in the Golgi. KLMA_40419 Mature, no gene assigned.
- KLMA_40436_OG_M1_M9_misf -> KLMA_40436_OG_M1_M9_misf_G1 in the endoplasmic reticulum. KLMA 40436 OG M1 M9 ERAD2B, no gene assigned.
- KLMA_40436_OG_M1_M9_misf_G3 -> KLMA_40436_OG_M1_M9_misf_G4 in the endoplasmic reticulum. KLMA 40436 OG M1 M9 GPImisfoldII, no gene assigned.
- KLMA_40436_OG_M1_M9_misf_G4 -> KLMA_40436_OG_M1_M9_misf_G5 in the endoplasmic reticulum. KLMA_40436_OG_M1_M9_Survaliancecplx formation of misfoled protein_Yos9p_Hrd3p_Hrd1p_Usa1p_Der1p, no gene assigned.
- KLMA 40436 misfolding -> KLMA 40436 subunit in the cytoplasm. KLMA_40436_degradation_misfolding_c, no gene assigned.
- 569 ATP + 569 H2O + KLMA 40436 subunit -> 569 H+ + 569 ADP + 569 phosphate + 31 L-glycine + 18 L-serine + 16 L-glutamate + 12 L-glutamine + 15 L-aspartate + 27 L-alanine + 13 L-asparagine + 10 L-arginine + 24 L-threonine + 12 L-cysteine + 17 L-tryptophan + 15 L-methionine + 47 L-leucine + 23 L-valine + 23 L-isoleucine + 24 L-lysine + 22 L-proline + 10 L-histidine + 40 L-phenylalanine + 40 L-tyrosine in the cytoplasm. r_KLMA_40436_subunit_degradation, no gene assigned.
- KLMA_40436_OG_M1_M9_misf -> KLMA_40436_OG_M1_M9_misf2 in the endoplasmic reticulum. KLMA 40436 OG M1 M9 cycle accumulation, no gene assigned.
- GDP-alpha-D-mannose[Golgi] + KLMA 40436 OG M1 M8[Golgi] -> GDP[Golgi] + KLMA 40436 OG M1 M8 GNG G1[Golgi] in the Golgi. KLMA 40436 OG M1 M8 GLNG Golgi N linked glycosylation I sec Och1p complex, no gene assigned.
- GDP-alpha-D-mannose[Golgi] + KLMA 40436 OG M1 M8 GNG G1[Golgi] -> GDP[Golgi] + KLMA 40436 OG M1 M8 GNG G2[Golgi] in the Golgi. KLMA 40436 OG M1 M8 GLNG Golgi N linked glycosylation II sec MPOLI complex, no gene assigned.
- 7.8 GDP-alpha-D-mannose[Golgi] + KLMA 40436 OG M1 M8 GNG G2[Golgi] -> 7.8 GDP[Golgi] + KLMA 40436 OG M1 M8 GNG G3[Golgi] in the Golgi. KLMA 40436 OG M1 M8 GLNG Golgi N linked glycosylation III sec MPoLII complex, no gene assigned.
- GDP-alpha-D-mannose[Golgi] + KLMA 40436 OG M1 M8 GNG G3[Golgi] -> GDP[Golgi] + KLMA 40436 OG M1 M8 GNG G4[Golgi] in the Golgi. KLMA 40436 OG M1 M8 GLNG Golgi N linked glycosylation II sec Mnn1p Mnn2p Mnn5p complex, no gene assigned.
- 3 GDP-alpha-D-mannose[Golgi] + KLMA 40436 OG M1 M8 GNG G4[Golgi] -> 3 GDP[Golgi] + KLMA 40436 OG M1 M8 GNG G4 GOG G1[Golgi] in the Golgi. KLMA 40436 OG M1 M8 GNG G4 GLOG Golgi O linked manosylation I sec Kre2p ktr1p ktr3p complex, no gene assigned.
- 2 GDP-alpha-D-mannose[Golgi] + KLMA 40436 OG M1 M8 GNG G4 GOG G1[Golgi] -> 2 GDP[Golgi] + KLMA 40436 OG M1 M8 GNG G4 GOG G2[Golgi] in the Golgi. KLMA 40436 OG M1 M8 GNG G4 GLOG Golgi O linked manosylation II sec Mnn1p complex, no gene assigned.
- KLMA 40436 OG M1 M8 GNG G4 GOG G2[Golgi] -> KLMA 40436 OG M1 M8 GNG G4 GOG G2 mature[Golgi] in the Golgi. KLMA_40436_OG_M1_M8_GNG_G4_GOG_G2 Mature, no gene assigned.
- KLMA_40445_M9_misf -> KLMA_40445_M9_misf_G1 in the endoplasmic reticulum. KLMA 40445 M9 ERAD2B, no gene assigned.
- KLMA_40445_M9_misf_G3 -> KLMA_40445_M9_misf_G4 in the endoplasmic reticulum. KLMA 40445 M9 GPImisfoldII, no gene assigned.
- KLMA_40445_M9_misf_G4 -> KLMA_40445_M9_misf_G5 in the endoplasmic reticulum. KLMA 40445 M9 sec Cue1p Ubc6p Ubc7p Hrd1p Hrd3p Der1p complex, no gene assigned.
- KLMA_40445_M9_misf_G4 -> KLMA_40445_M9_misf_G5 in the endoplasmic reticulum. KLMA 40445 M9 ERADM2 sec Cue1p Ubc6p Ubc7p Doa10p complex, no gene assigned.
- KLMA 40445 misfolding -> KLMA 40445 subunit in the cytoplasm. KLMA_40445_degradation_misfolding_c, no gene assigned.
- 1367 ATP + 1367 H2O + KLMA 40445 subunit -> 1367 H+ + 1367 ADP + 1367 phosphate + 70 L-glycine + 98 L-serine + 60 L-glutamate + 26 L-glutamine + 42 L-aspartate + 91 L-alanine + 42 L-asparagine + 36 L-arginine + 60 L-threonine + 14 L-cysteine + 8 L-tryptophan + 26 L-methionine + 106 L-leucine + 96 L-valine + 66 L-isoleucine + 69 L-lysine + 40 L-proline + 25 L-histidine + 40 L-phenylalanine + 38 L-tyrosine in the cytoplasm. r_KLMA_40445_subunit_degradation, no gene assigned.
- KLMA_40445_M9_misf -> KLMA_40445_M9_misf2 in the endoplasmic reticulum. KLMA 40445 M9 cycle accumulation, no gene assigned.
- 6 GDP-alpha-D-mannose[Golgi] + KLMA 40445 M8[Golgi] -> 6 GDP[Golgi] + KLMA 40445 M8 GNG G1[Golgi] in the Golgi. KLMA 40445 M8 GLNG Golgi N linked glycosylation I sec Och1p complex, no gene assigned.
- 6 GDP-alpha-D-mannose[Golgi] + KLMA 40445 M8 GNG G1[Golgi] -> 6 GDP[Golgi] + KLMA 40445 M8 GNG G2[Golgi] in the Golgi. KLMA 40445 M8 GLNG Golgi N linked glycosylation II sec MPOLI complex, no gene assigned.
- 46.8 GDP-alpha-D-mannose[Golgi] + KLMA 40445 M8 GNG G2[Golgi] -> 46.8 GDP[Golgi] + KLMA 40445 M8 GNG G3[Golgi] in the Golgi. KLMA 40445 M8 GLNG Golgi N linked glycosylation III sec MPoLII complex, no gene assigned.
- 6 GDP-alpha-D-mannose[Golgi] + KLMA 40445 M8 GNG G3[Golgi] -> 6 GDP[Golgi] + KLMA 40445 M8 GNG G4[Golgi] in the Golgi. KLMA 40445 M8 GLNG Golgi N linked glycosylation II sec Mnn1p Mnn2p Mnn5p complex, no gene assigned.
- KLMA 40445 M8 GNG G4[Golgi] -> KLMA 40445 M8 GNG G4 mature[Golgi] in the Golgi. KLMA_40445_M8_GNG_G4 Mature, no gene assigned.
- KLMA_40459_misf -> KLMA_40459_misf_G1 in the endoplasmic reticulum. KLMA_40459_ERAD2B, no gene assigned.
- KLMA_40459_misf_G1 -> KLMA_40459_misf_G2 in the endoplasmic reticulum. KLMA_40459_ER no real function3, no gene assigned.
- KLMA_40459_misf_G2 -> KLMA_40459_misf_G3 in the endoplasmic reticulum. KLMA_40459_ER no real function4, no gene assigned.
- KLMA_40459_misf_G3 -> KLMA_40459_misf_G4 in the endoplasmic reticulum. KLMA 40459 GPImisfoldII, no gene assigned.
- KLMA_40459_misf_G4 -> KLMA_40459_misf_G5 in the endoplasmic reticulum. KLMA 40459 sec Cue1p Ubc6p Ubc7p Hrd1p Hrd3p Der1p complex, no gene assigned.
- KLMA_40459_misf_G4 -> KLMA_40459_misf_G5 in the endoplasmic reticulum. KLMA_40459_ERADM2_sec_Cue1p_Ubc6p_Ubc7p_Doa10p_complex, no gene assigned.
- KLMA 40459 misf G6 -> KLMA 40459 misfolding in the cytoplasm. KLMA 40459 ERAD sec Dsk2p Rad23p Uba1p complex, no gene assigned.
- KLMA 40459 misfolding -> KLMA 40459 subunit in the cytoplasm. KLMA_40459_degradation_misfolding_c, no gene assigned.
- 244 ATP + 244 H2O + KLMA 40459 subunit -> 244 H+ + 244 ADP + 244 phosphate + 8 L-glycine + 12 L-serine + 14 L-glutamate + 7 L-glutamine + 7 L-aspartate + 8 L-alanine + 2 L-asparagine + 6 L-arginine + 16 L-threonine + L-cysteine + 2 L-tryptophan + 7 L-methionine + 34 L-leucine + 13 L-valine + 12 L-isoleucine + 17 L-lysine + 8 L-proline + 2 L-histidine + 7 L-phenylalanine + 6 L-tyrosine in the cytoplasm. r_KLMA_40459_subunit_degradation, no gene assigned.
- KLMA_40459_misf -> KLMA_40459_misf2 in the endoplasmic reticulum. KLMA_40459_cycle_accumulation, no gene assigned.
- KLMA_40459[Golgi] -> KLMA 40459 mature[Golgi] in the Golgi. KLMA_40459 Mature, no gene assigned.
- KLMA_40467_misf -> KLMA_40467_misf_G1 in the endoplasmic reticulum. KLMA_40467_ERAD2B, no gene assigned.
- KLMA_40467_misf_G1 -> KLMA_40467_misf_G2 in the endoplasmic reticulum. KLMA_40467_ER no real function3, no gene assigned.
- KLMA_40467_misf_G2 -> KLMA_40467_misf_G3 in the endoplasmic reticulum. KLMA_40467_ER no real function4, no gene assigned.
- KLMA_40467_misf_G3 -> KLMA_40467_misf_G4 in the endoplasmic reticulum. KLMA 40467 GPImisfoldII, no gene assigned.
- KLMA_40467_misf_G4 -> KLMA_40467_misf_G5 in the endoplasmic reticulum. KLMA_40467_Survaliancecplx formation of misfoled protein_Yos9p_Hrd3p_Hrd1p_Usa1p_Der1p, no gene assigned.
- KLMA 40467 misf G6 -> KLMA 40467 misfolding in the cytoplasm. KLMA 40467 ERAD sec Dsk2p Rad23p Uba1p complex, no gene assigned.
- KLMA 40467 misfolding -> KLMA 40467 subunit in the cytoplasm. KLMA_40467_degradation_misfolding_c, no gene assigned.
- 92 ATP + 92 H2O + KLMA 40467 subunit -> 92 H+ + 92 ADP + 92 phosphate + 6 L-glycine + 4 L-serine + 3 L-glutamate + 2 L-glutamine + L-aspartate + 10 L-alanine + 2 L-asparagine + 4 L-arginine + 7 L-threonine + 3 L-tryptophan + 3 L-methionine + 3 L-leucine + 9 L-isoleucine + 5 L-lysine + L-proline + 2 L-histidine + 2 L-phenylalanine + 5 L-tyrosine in the cytoplasm. r_KLMA_40467_subunit_degradation, no gene assigned.
- KLMA_40467_misf -> KLMA_40467_misf2 in the endoplasmic reticulum. KLMA_40467_cycle_accumulation, no gene assigned.
- KLMA_40467[Golgi] -> KLMA 40467 mature[Golgi] in the Golgi. KLMA_40467 Mature, no gene assigned.
- KLMA_40468_misf -> KLMA_40468_misf_G1 in the endoplasmic reticulum. KLMA_40468_ERAD2B, no gene assigned.
- KLMA_40468_misf_G1 -> KLMA_40468_misf_G2 in the endoplasmic reticulum. KLMA_40468_ER no real function3, no gene assigned.
- KLMA_40468_misf_G2 -> KLMA_40468_misf_G3 in the endoplasmic reticulum. KLMA_40468_ER no real function4, no gene assigned.
- KLMA_40468_misf_G3 -> KLMA_40468_misf_G4 in the endoplasmic reticulum. KLMA 40468 GPImisfoldII, no gene assigned.
- KLMA_40468_misf_G4 -> KLMA_40468_misf_G5 in the endoplasmic reticulum. KLMA_40468_Survaliancecplx formation of misfoled protein_Yos9p_Hrd3p_Hrd1p_Usa1p_Der1p, no gene assigned.
- KLMA 40468 misf G6 -> KLMA 40468 misfolding in the cytoplasm. KLMA 40468 ERAD sec Dsk2p Rad23p Uba1p complex, no gene assigned.
- KLMA 40468 misfolding -> KLMA 40468 subunit in the cytoplasm. KLMA_40468_degradation_misfolding_c, no gene assigned.
- 66 ATP + 66 H2O + KLMA 40468 subunit -> 66 H+ + 66 ADP + 66 phosphate + 4 L-glycine + 3 L-serine + L-glutamate + 2 L-glutamine + 4 L-alanine + 2 L-asparagine + L-arginine + L-cysteine + L-methionine + 2 L-leucine + 5 L-valine + 4 L-isoleucine + 4 L-lysine + 3 L-proline + 3 L-histidine + 9 L-phenylalanine + 3 L-tyrosine in the cytoplasm. r_KLMA_40468_subunit_degradation, no gene assigned.
- KLMA_40468_misf -> KLMA_40468_misf2 in the endoplasmic reticulum. KLMA_40468_cycle_accumulation, no gene assigned.
- KLMA_40468[Golgi] -> KLMA 40468 mature[Golgi] in the Golgi. KLMA_40468 Mature, no gene assigned.
- KLMA 40470 peptide -> KLMA 40470 folding in the mitochondrion. KLMA_40470 folding into m, no gene assigned.
- KLMA 40470 folding -> KLMA 40470 misfolding in the mitochondrion. KLMA_40470 Misfolding, no gene assigned.
- KLMA 40470 misfolding -> KLMA 40470 subunit in the mitochondrion. KLMA_40470 Misfolding, no gene assigned.
- KLMA_40471_GPI_G6_M9_misf -> KLMA_40471_GPI_G6_M9_misf_G1 in the endoplasmic reticulum. KLMA 40471 GPI G6 M9 ERAD2B, no gene assigned.
- KLMA_40471_GPI_G6_M9_misf_G4 -> KLMA_40471_GPI_G6_M9_misf_G5 in the endoplasmic reticulum. KLMA 40471 GPI G6 M9 sec Cue1p Ubc6p Ubc7p Hrd1p Hrd3p Der1p complex, no gene assigned.
- KLMA_40471_GPI_G6_M9_misf_G4 -> KLMA_40471_GPI_G6_M9_misf_G5 in the endoplasmic reticulum. KLMA 40471 GPI G6 M9 ERADM2 sec Cue1p Ubc6p Ubc7p Doa10p complex, no gene assigned.
- KLMA 40471 misfolding -> KLMA 40471 subunit in the cytoplasm. KLMA_40471_degradation_misfolding_c, no gene assigned.
- 317 ATP + 317 H2O + KLMA 40471 subunit -> 317 H+ + 317 ADP + 317 phosphate + 19 L-glycine + 15 L-serine + 12 L-glutamate + 11 L-glutamine + 14 L-aspartate + 14 L-alanine + 8 L-asparagine + 10 L-arginine + 9 L-threonine + L-cysteine + 2 L-tryptophan + 4 L-methionine + 34 L-leucine + 15 L-valine + 14 L-isoleucine + 19 L-lysine + 13 L-proline + 5 L-histidine + 15 L-phenylalanine + 11 L-tyrosine in the cytoplasm. r_KLMA_40471_subunit_degradation, no gene assigned.
- KLMA_40471_GPI_G6_M9_misf -> KLMA_40471_GPI_G6_M9_misf2 in the endoplasmic reticulum. KLMA 40471 GPI G6 M9 cycle accumulation, no gene assigned.
- GDP-alpha-D-mannose[Golgi] + KLMA 40471 GPI G6 M8[Golgi] -> GDP[Golgi] + KLMA 40471 GPI G6 M8 GNG G1[Golgi] in the Golgi. KLMA 40471 GPI G6 M8 GLNG Golgi N linked glycosylation I sec Och1p complex, no gene assigned.
- GDP-alpha-D-mannose[Golgi] + KLMA 40471 GPI G6 M8 GNG G1[Golgi] -> GDP[Golgi] + KLMA 40471 GPI G6 M8 GNG G2[Golgi] in the Golgi. KLMA 40471 GPI G6 M8 GLNG Golgi N linked glycosylation II sec MPOLI complex, no gene assigned.
- 7.8 GDP-alpha-D-mannose[Golgi] + KLMA 40471 GPI G6 M8 GNG G2[Golgi] -> 7.8 GDP[Golgi] + KLMA 40471 GPI G6 M8 GNG G3[Golgi] in the Golgi. KLMA 40471 GPI G6 M8 GLNG Golgi N linked glycosylation III sec MPoLII complex, no gene assigned.
- GDP-alpha-D-mannose[Golgi] + KLMA 40471 GPI G6 M8 GNG G3[Golgi] -> GDP[Golgi] + KLMA 40471 GPI G6 M8 GNG G4[Golgi] in the Golgi. KLMA 40471 GPI G6 M8 GLNG Golgi N linked glycosylation II sec Mnn1p Mnn2p Mnn5p complex, no gene assigned.
- KLMA 40471 GPI G6 M8 GNG G4[Golgi] -> KLMA 40471 GPI G6 M8 GNG G4 mature[Golgi] in the Golgi. KLMA_40471_GPI_G6_M8_GNG_G4 Mature, no gene assigned.
- KLMA_40471_mature -> KLMA_40471_folding in the endoplasmic reticulum. KLMA_40471_GPI_G6_M8_GNG_G4_mature_GLER3_final demand, no gene assigned.
- KLMA_40486_OG_M1_M9_misf -> KLMA_40486_OG_M1_M9_misf_G1 in the endoplasmic reticulum. KLMA 40486 OG M1 M9 ERAD2B, no gene assigned.
- KLMA_40486_OG_M1_M9_misf_G3 -> KLMA_40486_OG_M1_M9_misf_G4 in the endoplasmic reticulum. KLMA 40486 OG M1 M9 GPImisfoldII, no gene assigned.
- KLMA_40486_OG_M1_M9_misf_G4 -> KLMA_40486_OG_M1_M9_misf_G5 in the endoplasmic reticulum. KLMA 40486 OG M1 M9 sec Cue1p Ubc6p Ubc7p Hrd1p Hrd3p Der1p complex, no gene assigned.
- KLMA_40486_OG_M1_M9_misf_G4 -> KLMA_40486_OG_M1_M9_misf_G5 in the endoplasmic reticulum. KLMA 40486 OG M1 M9 ERADM2 sec Cue1p Ubc6p Ubc7p Doa10p complex, no gene assigned.
- KLMA 40486 misfolding -> KLMA 40486 subunit in the cytoplasm. KLMA_40486_degradation_misfolding_c, no gene assigned.
- 971 ATP + 971 H2O + KLMA 40486 subunit -> 971 H+ + 971 ADP + 971 phosphate + 33 L-glycine + 43 L-serine + 41 L-glutamate + 24 L-glutamine + 39 L-aspartate + 58 L-alanine + 29 L-asparagine + 33 L-arginine + 45 L-threonine + 4 L-cysteine + 19 L-tryptophan + 16 L-methionine + 73 L-leucine + 58 L-valine + 42 L-isoleucine + 37 L-lysine + 35 L-proline + 21 L-histidine + 53 L-phenylalanine + 45 L-tyrosine in the cytoplasm. r_KLMA_40486_subunit_degradation, no gene assigned.
- KLMA_40486_OG_M1_M9_misf -> KLMA_40486_OG_M1_M9_misf2 in the endoplasmic reticulum. KLMA 40486 OG M1 M9 cycle accumulation, no gene assigned.
- GDP-alpha-D-mannose[Golgi] + KLMA 40486 OG M1 M8[Golgi] -> GDP[Golgi] + KLMA 40486 OG M1 M8 GNG G1[Golgi] in the Golgi. KLMA 40486 OG M1 M8 GLNG Golgi N linked glycosylation I sec Och1p complex, no gene assigned.
- GDP-alpha-D-mannose[Golgi] + KLMA 40486 OG M1 M8 GNG G1[Golgi] -> GDP[Golgi] + KLMA 40486 OG M1 M8 GNG G2[Golgi] in the Golgi. KLMA 40486 OG M1 M8 GLNG Golgi N linked glycosylation II sec MPOLI complex, no gene assigned.
- 7.8 GDP-alpha-D-mannose[Golgi] + KLMA 40486 OG M1 M8 GNG G2[Golgi] -> 7.8 GDP[Golgi] + KLMA 40486 OG M1 M8 GNG G3[Golgi] in the Golgi. KLMA 40486 OG M1 M8 GLNG Golgi N linked glycosylation III sec MPoLII complex, no gene assigned.
- GDP-alpha-D-mannose[Golgi] + KLMA 40486 OG M1 M8 GNG G3[Golgi] -> GDP[Golgi] + KLMA 40486 OG M1 M8 GNG G4[Golgi] in the Golgi. KLMA 40486 OG M1 M8 GLNG Golgi N linked glycosylation II sec Mnn1p Mnn2p Mnn5p complex, no gene assigned.